ME_matrix_GlcAer_WT (opencobra/cobratoolbox): Reactions with no subsystem (part 375 of 494)
Organism: an organism or community that the file does not name
61636 reactions.

- Orn_dim + 231 ATP C10H12N5O13P3 + b1524_mRNA_2 + degradosome + 231 H2O + 0.363783 b1524_min_slack + 344.21 b1524_max_slack <-> 231 ADP C10H12N5O10P2 + b1524_mRNA_2_degr + 231 H+ + 231 Phosphate. b1524_mRNA_degr1, no gene assigned.
- b1524_mRNA_2_degr + 926 H2O -> Orn_dim_inact + 203 AMP C10H12N5O7P + 207 CMP C9H12N3O8P + degradosome_inact + 274 GMP C10H12N5O8P + GTP C10H12N5O14P3 + 926 H+ + 242 UMP C9H11N2O9P. b1524_mRNA_degr2, no gene assigned.
- Orn_dim + 297 ATP C10H12N5O13P3 + b1528_mRNA_2 + degradosome + 297 H2O + 0.283214 b1528_min_slack + 410.404 b1528_max_slack <-> 297 ADP C10H12N5O10P2 + b1528_mRNA_2_degr + 297 H+ + 297 Phosphate. b1528_mRNA_degr1, no gene assigned.
- b1528_mRNA_2_degr + 1190 H2O -> Orn_dim_inact + 223 AMP C10H12N5O7P + ATP C10H12N5O13P3 + 279 CMP C9H12N3O8P + degradosome_inact + 332 GMP C10H12N5O8P + 1190 H+ + 356 UMP C9H11N2O9P. b1528_mRNA_degr2, no gene assigned.
- Orn_dim + 225 ATP C10H12N5O13P3 + b1533_mRNA_2 + degradosome + 225 H2O + 0.374684 b1533_min_slack + 430.263 b1533_max_slack <-> 225 ADP C10H12N5O10P2 + b1533_mRNA_2_degr + 225 H+ + 225 Phosphate. b1533_mRNA_degr1, no gene assigned.
- b1533_mRNA_2_degr + 899 H2O -> Orn_dim_inact + 169 AMP C10H12N5O7P + ATP C10H12N5O13P3 + 187 CMP C9H12N3O8P + degradosome_inact + 261 GMP C10H12N5O8P + 899 H+ + 282 UMP C9H11N2O9P. b1533_mRNA_degr2, no gene assigned.
- Orn_dim + 186 ATP C10H12N5O13P3 + b1539_mRNA_2 + degradosome + 186 H2O + 0.451324 b1539_min_slack + 436.882 b1539_max_slack <-> 186 ADP C10H12N5O10P2 + b1539_mRNA_2_degr + 186 H+ + 186 Phosphate. b1539_mRNA_degr1, no gene assigned.
- b1539_mRNA_2_degr + 746 H2O -> Orn_dim_inact + 188 AMP C10H12N5O7P + ATP C10H12N5O13P3 + 170 CMP C9H12N3O8P + degradosome_inact + 208 GMP C10H12N5O8P + 746 H+ + 180 UMP C9H11N2O9P. b1539_mRNA_degr2, no gene assigned.
- Orn_dim + 85 ATP C10H12N5O13P3 + b1583_mRNA_2 + degradosome + 85 H2O + 0.984229 b1583_min_slack + 344.21 b1583_max_slack <-> 85 ADP C10H12N5O10P2 + b1583_mRNA_2_degr + 85 H+ + 85 Phosphate. b1583_mRNA_degr1, no gene assigned.
- b1583_mRNA_2_degr + 341 H2O -> Orn_dim_inact + 101 AMP C10H12N5O7P + ATP C10H12N5O13P3 + 93 CMP C9H12N3O8P + degradosome_inact + 82 GMP C10H12N5O8P + 341 H+ + 65 UMP C9H11N2O9P. b1583_mRNA_degr2, no gene assigned.
- Orn_dim + 140 ATP C10H12N5O13P3 + b1584_mRNA_2 + degradosome + 140 H2O + 0.600695 b1584_min_slack + 284.635 b1584_max_slack <-> 140 ADP C10H12N5O10P2 + b1584_mRNA_2_degr + 140 H+ + 140 Phosphate. b1584_mRNA_degr1, no gene assigned.
- b1584_mRNA_2_degr + 560 H2O -> Orn_dim_inact + 153 AMP C10H12N5O7P + 126 CMP C9H12N3O8P + degradosome_inact + 137 GMP C10H12N5O8P + 560 H+ + 145 UMP C9H11N2O9P. b1584_mRNA_degr2, no gene assigned.
- Orn_dim + 606 ATP C10H12N5O13P3 + b1587_mRNA_2 + degradosome + 606 H2O + 0.139041 b1587_min_slack + 377.307 b1587_max_slack <-> 606 ADP C10H12N5O10P2 + b1587_mRNA_2_degr + 606 H+ + 606 Phosphate. b1587_mRNA_degr1, no gene assigned.
- b1587_mRNA_2_degr + 2426 H2O -> Orn_dim_inact + 659 AMP C10H12N5O7P + ATP C10H12N5O13P3 + 629 CMP C9H12N3O8P + degradosome_inact + 603 GMP C10H12N5O8P + 2426 H+ + 535 UMP C9H11N2O9P. b1587_mRNA_degr2, no gene assigned.
- Orn_dim + 606 ATP C10H12N5O13P3 + b1588_mRNA_2 + degradosome + 606 H2O + 0.139213 b1588_min_slack + 3971.65 b1588_max_slack <-> 606 ADP C10H12N5O10P2 + b1588_mRNA_2_degr + 606 H+ + 606 Phosphate. b1588_mRNA_degr1, no gene assigned.
- b1588_mRNA_2_degr + 2423 H2O -> Orn_dim_inact + 652 AMP C10H12N5O7P + 613 CMP C9H12N3O8P + degradosome_inact + 628 GMP C10H12N5O8P + 2423 H+ + 531 UMP C9H11N2O9P. b1588_mRNA_degr2, no gene assigned.
- Orn_dim + 154 ATP C10H12N5O13P3 + b1589_mRNA_2 + degradosome + 154 H2O + 0.545381 b1589_min_slack + 589.129 b1589_max_slack <-> 154 ADP C10H12N5O10P2 + b1589_mRNA_2_degr + 154 H+ + 154 Phosphate. b1589_mRNA_degr1, no gene assigned.
- b1589_mRNA_2_degr + 617 H2O -> Orn_dim_inact + 147 AMP C10H12N5O7P + 166 CMP C9H12N3O8P + degradosome_inact + 161 GMP C10H12N5O8P + 617 H+ + 144 UMP C9H11N2O9P. b1589_mRNA_degr2, no gene assigned.
- Orn_dim + 213 ATP C10H12N5O13P3 + b1590_mRNA_2 + degradosome + 213 H2O + 0.394382 b1590_min_slack + 364.068 b1590_max_slack <-> 213 ADP C10H12N5O10P2 + b1590_mRNA_2_degr + 213 H+ + 213 Phosphate. b1590_mRNA_degr1, no gene assigned.
- b1590_mRNA_2_degr + 854 H2O -> Orn_dim_inact + 152 AMP C10H12N5O7P + 206 CMP C9H12N3O8P + degradosome_inact + 244 GMP C10H12N5O8P + 854 H+ + 253 UMP C9H11N2O9P. b1590_mRNA_degr2, no gene assigned.
- Orn_dim + 153 ATP C10H12N5O13P3 + b1591_mRNA_2 + degradosome + 153 H2O + 0.548037 b1591_min_slack + 344.21 b1591_max_slack <-> 153 ADP C10H12N5O10P2 + b1591_mRNA_2_degr + 153 H+ + 153 Phosphate. b1591_mRNA_degr1, no gene assigned.
- b1591_mRNA_2_degr + 614 H2O -> Orn_dim_inact + 126 AMP C10H12N5O7P + 150 CMP C9H12N3O8P + degradosome_inact + 178 GMP C10H12N5O8P + 614 H+ + 161 UMP C9H11N2O9P. b1591_mRNA_degr2, no gene assigned.
- Orn_dim + 314 ATP C10H12N5O13P3 + b1592_mRNA_2 + degradosome + 314 H2O + 0.268355 b1592_min_slack + 436.882 b1592_max_slack <-> 314 ADP C10H12N5O10P2 + b1592_mRNA_2_degr + 314 H+ + 314 Phosphate. b1592_mRNA_degr1, no gene assigned.
- b1592_mRNA_2_degr + 1256 H2O -> Orn_dim_inact + 230 AMP C10H12N5O7P + ATP C10H12N5O13P3 + 332 CMP C9H12N3O8P + degradosome_inact + 350 GMP C10H12N5O8P + 1256 H+ + 344 UMP C9H11N2O9P. b1592_mRNA_degr2, no gene assigned.
- Orn_dim + 347 ATP C10H12N5O13P3 + b1602_mRNA_2 + degradosome + 347 H2O + 0.242871 b1602_min_slack + 337.591 b1602_max_slack <-> 347 ADP C10H12N5O10P2 + b1602_mRNA_2_degr + 347 H+ + 347 Phosphate. b1602_mRNA_degr1, no gene assigned.
- b1602_mRNA_2_degr + 1388 H2O -> Orn_dim_inact + 292 AMP C10H12N5O7P + 320 CMP C9H12N3O8P + degradosome_inact + 411 GMP C10H12N5O8P + 1388 H+ + 366 UMP C9H11N2O9P. b1602_mRNA_degr2, no gene assigned.
- Orn_dim + 383 ATP C10H12N5O13P3 + b1603_mRNA_2 + degradosome + 383 H2O + 0.220072 b1603_min_slack + 754.614 b1603_max_slack <-> 383 ADP C10H12N5O10P2 + b1603_mRNA_2_degr + 383 H+ + 383 Phosphate. b1603_mRNA_degr1, no gene assigned.
- b1603_mRNA_2_degr + 1532 H2O -> Orn_dim_inact + 374 AMP C10H12N5O7P + ATP C10H12N5O13P3 + 359 CMP C9H12N3O8P + degradosome_inact + 445 GMP C10H12N5O8P + 1532 H+ + 354 UMP C9H11N2O9P. b1603_mRNA_degr2, no gene assigned.
- Orn_dim + 345 ATP C10H12N5O13P3 + b1605_mRNA_2 + degradosome + 345 H2O + 0.243924 b1605_min_slack + 370.688 b1605_max_slack <-> 345 ADP C10H12N5O10P2 + b1605_mRNA_2_degr + 345 H+ + 345 Phosphate. b1605_mRNA_degr1, no gene assigned.
- b1605_mRNA_2_degr + 1382 H2O -> Orn_dim_inact + 255 AMP C10H12N5O7P + ATP C10H12N5O13P3 + 351 CMP C9H12N3O8P + degradosome_inact + 389 GMP C10H12N5O8P + 1382 H+ + 387 UMP C9H11N2O9P. b1605_mRNA_degr2, no gene assigned.
- Orn_dim + 180 ATP C10H12N5O13P3 + b1606_mRNA_2 + degradosome + 180 H2O + 0.466285 b1606_min_slack + 370.688 b1606_max_slack <-> 180 ADP C10H12N5O10P2 + b1606_mRNA_2_degr + 180 H+ + 180 Phosphate. b1606_mRNA_degr1, no gene assigned.
- b1606_mRNA_2_degr + 722 H2O -> Orn_dim_inact + 182 AMP C10H12N5O7P + 182 CMP C9H12N3O8P + degradosome_inact + 186 GMP C10H12N5O8P + 722 H+ + 173 UMP C9H11N2O9P. b1606_mRNA_degr2, no gene assigned.
- Orn_dim + 351 ATP C10H12N5O13P3 + b1611_mRNA_2 + degradosome + 351 H2O + 0.240278 b1611_min_slack + 377.307 b1611_max_slack <-> 351 ADP C10H12N5O10P2 + b1611_mRNA_2_degr + 351 H+ + 351 Phosphate. b1611_mRNA_degr1, no gene assigned.
- b1611_mRNA_2_degr + 1403 H2O -> Orn_dim_inact + 357 AMP C10H12N5O7P + ATP C10H12N5O13P3 + 351 CMP C9H12N3O8P + degradosome_inact + 404 GMP C10H12N5O8P + 1403 H+ + 291 UMP C9H11N2O9P. b1611_mRNA_degr2, no gene assigned.
- GrpE_dim + b1612_m_DnaKJ_complex + H2O -> DnaJ_dim_inact + FumA_DnaK_GrpE_complex + ADP C10H12N5O10P2 + H+ + Phosphate. b1612_fold_KJE_2, no gene assigned.
- FumA_DnaK_GrpE_complex + ATP C10H12N5O13P3 -> DnaK_mono.ATP_inact + FumA_mono + GrpE_dim_inact. b1612_fold_KJE_3, no gene assigned.
- Orn_dim + 411 ATP C10H12N5O13P3 + b1612_mRNA_2 + degradosome + 411 H2O + 0.204849 b1612_min_slack + 377.307 b1612_max_slack <-> 411 ADP C10H12N5O10P2 + b1612_mRNA_2_degr + 411 H+ + 411 Phosphate. b1612_mRNA_degr1, no gene assigned.
- b1612_mRNA_2_degr + 1646 H2O -> Orn_dim_inact + 433 AMP C10H12N5O7P + ATP C10H12N5O13P3 + 397 CMP C9H12N3O8P + degradosome_inact + 452 GMP C10H12N5O8P + 1646 H+ + 364 UMP C9H11N2O9P. b1612_mRNA_degr2, no gene assigned.
- Orn_dim + 294 ATP C10H12N5O13P3 + b1613_mRNA_2 + degradosome + 294 H2O + 0.286823 b1613_min_slack + 344.21 b1613_max_slack <-> 294 ADP C10H12N5O10P2 + b1613_mRNA_2_degr + 294 H+ + 294 Phosphate. b1613_mRNA_degr1, no gene assigned.
- b1613_mRNA_2_degr + 1175 H2O -> Orn_dim_inact + 296 AMP C10H12N5O7P + ATP C10H12N5O13P3 + 298 CMP C9H12N3O8P + degradosome_inact + 299 GMP C10H12N5O8P + 1175 H+ + 282 UMP C9H11N2O9P. b1613_mRNA_degr2, no gene assigned.
- Orn_dim + 398 ATP C10H12N5O13P3 + b1621_mRNA_2 + degradosome + 398 H2O + 0.211788 b1621_min_slack + 344.21 b1621_max_slack <-> 398 ADP C10H12N5O10P2 + b1621_mRNA_2_degr + 398 H+ + 398 Phosphate. b1621_mRNA_degr1, no gene assigned.
- b1621_mRNA_2_degr + 1592 H2O -> Orn_dim_inact + 323 AMP C10H12N5O7P + ATP C10H12N5O13P3 + 418 CMP C9H12N3O8P + degradosome_inact + 422 GMP C10H12N5O8P + 1592 H+ + 429 UMP C9H11N2O9P. b1621_mRNA_degr2, no gene assigned.
- Orn_dim + 293 ATP C10H12N5O13P3 + b1622_mRNA_2 + degradosome + 293 H2O + 0.287556 b1622_min_slack + 377.307 b1622_max_slack <-> 293 ADP C10H12N5O10P2 + b1622_mRNA_2_degr + 293 H+ + 293 Phosphate. b1622_mRNA_degr1, no gene assigned.
- b1622_mRNA_2_degr + 1172 H2O -> Orn_dim_inact + 272 AMP C10H12N5O7P + 283 CMP C9H12N3O8P + degradosome_inact + 315 GMP C10H12N5O8P + 1172 H+ + 303 UMP C9H11N2O9P. b1622_mRNA_degr2, no gene assigned.
- Orn_dim + 250 ATP C10H12N5O13P3 + b1623_mRNA_2 + degradosome + 250 H2O + 0.336581 b1623_min_slack + 297.874 b1623_max_slack <-> 250 ADP C10H12N5O10P2 + b1623_mRNA_2_degr + 250 H+ + 250 Phosphate. b1623_mRNA_degr1, no gene assigned.
- b1623_mRNA_2_degr + 1001 H2O -> Orn_dim_inact + 225 AMP C10H12N5O7P + ATP C10H12N5O13P3 + 274 CMP C9H12N3O8P + degradosome_inact + 266 GMP C10H12N5O8P + 1001 H+ + 236 UMP C9H11N2O9P. b1623_mRNA_degr2, no gene assigned.
- Orn_dim + 216 ATP C10H12N5O13P3 + b1636_mRNA_2 + degradosome + 216 H2O + 0.390278 b1636_min_slack + 317.732 b1636_max_slack <-> 216 ADP C10H12N5O10P2 + b1636_mRNA_2_degr + 216 H+ + 216 Phosphate. b1636_mRNA_degr1, no gene assigned.
- b1636_mRNA_2_degr + 863 H2O -> Orn_dim_inact + 204 AMP C10H12N5O7P + 208 CMP C9H12N3O8P + degradosome_inact + 250 GMP C10H12N5O8P + 863 H+ + 202 UMP C9H11N2O9P. b1636_mRNA_degr2, no gene assigned.
- Orn_dim + 318 ATP C10H12N5O13P3 + b1637_mRNA_2 + degradosome + 318 H2O + 0.264569 b1637_min_slack + 158.866 b1637_max_slack <-> 318 ADP C10H12N5O10P2 + b1637_mRNA_2_degr + 318 H+ + 318 Phosphate. b1637_mRNA_degr1, no gene assigned.
- b1637_mRNA_2_degr + 1274 H2O -> Orn_dim_inact + 321 AMP C10H12N5O7P + ATP C10H12N5O13P3 + 306 CMP C9H12N3O8P + degradosome_inact + 351 GMP C10H12N5O8P + 1274 H+ + 296 UMP C9H11N2O9P. b1637_mRNA_degr2, no gene assigned.
- Orn_dim + 164 ATP C10H12N5O13P3 + b1638_mRNA_2 + degradosome + 164 H2O + 0.513056 b1638_min_slack + 344.21 b1638_max_slack <-> 164 ADP C10H12N5O10P2 + b1638_mRNA_2_degr + 164 H+ + 164 Phosphate. b1638_mRNA_degr1, no gene assigned.
- b1638_mRNA_2_degr + 656 H2O -> Orn_dim_inact + 154 AMP C10H12N5O7P + ATP C10H12N5O13P3 + 167 CMP C9H12N3O8P + degradosome_inact + 174 GMP C10H12N5O8P + 656 H+ + 161 UMP C9H11N2O9P. b1638_mRNA_degr2, no gene assigned.
- Orn_dim + 277 ATP C10H12N5O13P3 + b1640_mRNA_2 + degradosome + 277 H2O + 0.303862 b1640_min_slack + 258.158 b1640_max_slack <-> 277 ADP C10H12N5O10P2 + b1640_mRNA_2_degr + 277 H+ + 277 Phosphate. b1640_mRNA_degr1, no gene assigned.
- b1640_mRNA_2_degr + 1109 H2O -> Orn_dim_inact + 236 AMP C10H12N5O7P + ATP C10H12N5O13P3 + 284 CMP C9H12N3O8P + degradosome_inact + 322 GMP C10H12N5O8P + 1109 H+ + 267 UMP C9H11N2O9P. b1640_mRNA_degr2, no gene assigned.
- Orn_dim + 130 ATP C10H12N5O13P3 + b1646_mRNA_2 + degradosome + 130 H2O + 0.645489 b1646_min_slack + 575.89 b1646_max_slack <-> 130 ADP C10H12N5O10P2 + b1646_mRNA_2_degr + 130 H+ + 130 Phosphate. b1646_mRNA_degr1, no gene assigned.
- b1646_mRNA_2_degr + 521 H2O -> Orn_dim_inact + 138 AMP C10H12N5O7P + ATP C10H12N5O13P3 + 132 CMP C9H12N3O8P + degradosome_inact + 144 GMP C10H12N5O8P + 521 H+ + 107 UMP C9H11N2O9P. b1646_mRNA_degr2, no gene assigned.
- Orn_dim + 102 ATP C10H12N5O13P3 + b1651_mRNA_2 + degradosome + 102 H2O + 0.825405 b1651_min_slack + 423.643 b1651_max_slack <-> 102 ADP C10H12N5O10P2 + b1651_mRNA_2_degr + 102 H+ + 102 Phosphate. b1651_mRNA_degr1, no gene assigned.
- b1651_mRNA_2_degr + 407 H2O -> Orn_dim_inact + 109 AMP C10H12N5O7P + ATP C10H12N5O13P3 + 95 CMP C9H12N3O8P + degradosome_inact + 115 GMP C10H12N5O8P + 407 H+ + 88 UMP C9H11N2O9P. b1651_mRNA_degr2, no gene assigned.
- Orn_dim + 162 ATP C10H12N5O13P3 + b1652_mRNA_2 + degradosome + 162 H2O + 0.52017 b1652_min_slack + 417.024 b1652_max_slack <-> 162 ADP C10H12N5O10P2 + b1652_mRNA_2_degr + 162 H+ + 162 Phosphate. b1652_mRNA_degr1, no gene assigned.
- b1652_mRNA_2_degr + 647 H2O -> Orn_dim_inact + 150 AMP C10H12N5O7P + ATP C10H12N5O13P3 + 186 CMP C9H12N3O8P + degradosome_inact + 165 GMP C10H12N5O8P + 647 H+ + 146 UMP C9H11N2O9P. b1652_mRNA_degr2, no gene assigned.
- Orn_dim + 1154 ATP C10H12N5O13P3 + b1653_mRNA_2 + degradosome + 1154 H2O + 0.0731032 b1653_min_slack + 370.688 b1653_max_slack <-> 1154 ADP C10H12N5O10P2 + b1653_mRNA_2_degr + 1154 H+ + 1154 Phosphate. b1653_mRNA_degr1, no gene assigned.
- b1653_mRNA_2_degr + 4616 H2O -> Orn_dim_inact + 969 AMP C10H12N5O7P + 1283 CMP C9H12N3O8P + degradosome_inact + 1344 GMP C10H12N5O8P + 4616 H+ + 1021 UMP C9H11N2O9P. b1653_mRNA_degr2, no gene assigned.
- Orn_dim + 87 ATP C10H12N5O13P3 + b1654_mRNA_2 + degradosome + 87 H2O + 0.967308 b1654_min_slack + 357.449 b1654_max_slack <-> 87 ADP C10H12N5O10P2 + b1654_mRNA_2_degr + 87 H+ + 87 Phosphate. b1654_mRNA_degr1, no gene assigned.
- b1654_mRNA_2_degr + 347 H2O -> Orn_dim_inact + 89 AMP C10H12N5O7P + ATP C10H12N5O13P3 + 89 CMP C9H12N3O8P + degradosome_inact + 94 GMP C10H12N5O8P + 347 H+ + 75 UMP C9H11N2O9P. b1654_mRNA_degr2, no gene assigned.
- Orn_dim + 145 ATP C10H12N5O13P3 + b1656_mRNA_2 + degradosome + 145 H2O + 0.579058 b1656_min_slack + 582.509 b1656_max_slack <-> 145 ADP C10H12N5O10P2 + b1656_mRNA_2_degr + 145 H+ + 145 Phosphate. b1656_mRNA_degr1, no gene assigned.
- b1656_mRNA_2_degr + 581 H2O -> Orn_dim_inact + 149 AMP C10H12N5O7P + ATP C10H12N5O13P3 + 152 CMP C9H12N3O8P + degradosome_inact + 140 GMP C10H12N5O8P + 581 H+ + 140 UMP C9H11N2O9P. b1656_mRNA_degr2, no gene assigned.
- Orn_dim + 287 ATP C10H12N5O13P3 + b1661_mRNA_2 + degradosome + 287 H2O + 0.293557 b1661_min_slack + 648.704 b1661_max_slack <-> 287 ADP C10H12N5O10P2 + b1661_mRNA_2_degr + 287 H+ + 287 Phosphate. b1661_mRNA_degr1, no gene assigned.
- b1661_mRNA_2_degr + 1148 H2O -> Orn_dim_inact + 286 AMP C10H12N5O7P + ATP C10H12N5O13P3 + 257 CMP C9H12N3O8P + degradosome_inact + 294 GMP C10H12N5O8P + 1148 H+ + 311 UMP C9H11N2O9P. b1661_mRNA_degr2, no gene assigned.
- Orn_dim + 160 ATP C10H12N5O13P3 + b1662_mRNA_2 + degradosome + 160 H2O + 0.525024 b1662_min_slack + 377.307 b1662_max_slack <-> 160 ADP C10H12N5O10P2 + b1662_mRNA_2_degr + 160 H+ + 160 Phosphate. b1662_mRNA_degr1, no gene assigned.
- b1662_mRNA_2_degr + 641 H2O -> Orn_dim_inact + 187 AMP C10H12N5O7P + ATP C10H12N5O13P3 + 135 CMP C9H12N3O8P + degradosome_inact + 170 GMP C10H12N5O8P + 641 H+ + 149 UMP C9H11N2O9P. b1662_mRNA_degr2, no gene assigned.
- GrpE_dim + b1676_m_DnaKJ_complex + H2O -> DnaJ_dim_inact + PykF_DnaK_GrpE_complex + ADP C10H12N5O10P2 + H+ + Phosphate. b1676_fold_KJE_2, no gene assigned.
- PykF_DnaK_GrpE_complex + ATP C10H12N5O13P3 -> DnaK_mono.ATP_inact + GrpE_dim_inact + PykF_mono. b1676_fold_KJE_3, no gene assigned.
- Orn_dim + 353 ATP C10H12N5O13P3 + b1676_mRNA_2 + degradosome + 353 H2O + 0.238749 b1676_min_slack + 304.494 b1676_max_slack <-> 353 ADP C10H12N5O10P2 + b1676_mRNA_2_degr + 353 H+ + 353 Phosphate. b1676_mRNA_degr1, no gene assigned.
- b1676_mRNA_2_degr + 1412 H2O -> Orn_dim_inact + 384 AMP C10H12N5O7P + ATP C10H12N5O13P3 + 351 CMP C9H12N3O8P + degradosome_inact + 354 GMP C10H12N5O8P + 1412 H+ + 323 UMP C9H11N2O9P. b1676_mRNA_degr2, no gene assigned.
- Orn_dim + 59 ATP C10H12N5O13P3 + b1677_mRNA_2 + degradosome + 59 H2O + 1.41845 b1677_min_slack + 933.339 b1677_max_slack <-> 59 ADP C10H12N5O10P2 + b1677_mRNA_2_degr + 59 H+ + 59 Phosphate. b1677_mRNA_degr1, no gene assigned.
- b1677_mRNA_2_degr + 236 H2O -> Orn_dim_inact + 63 AMP C10H12N5O7P + ATP C10H12N5O13P3 + 61 CMP C9H12N3O8P + degradosome_inact + 59 GMP C10H12N5O8P + 236 H+ + 53 UMP C9H11N2O9P. b1677_mRNA_degr2, no gene assigned.
- Orn_dim + 316 ATP C10H12N5O13P3 + b1691_mRNA_2 + degradosome + 316 H2O + 0.266449 b1691_min_slack + 436.882 b1691_max_slack <-> 316 ADP C10H12N5O10P2 + b1691_mRNA_2_degr + 316 H+ + 316 Phosphate. b1691_mRNA_degr1, no gene assigned.
- b1691_mRNA_2_degr + 1265 H2O -> Orn_dim_inact + 279 AMP C10H12N5O7P + ATP C10H12N5O13P3 + 280 CMP C9H12N3O8P + degradosome_inact + 294 GMP C10H12N5O8P + 1265 H+ + 412 UMP C9H11N2O9P. b1691_mRNA_degr2, no gene assigned.
- Orn_dim + 216 ATP C10H12N5O13P3 + b1692_mRNA_2 + degradosome + 216 H2O + 0.388929 b1692_min_slack + 569.27 b1692_max_slack <-> 216 ADP C10H12N5O10P2 + b1692_mRNA_2_degr + 216 H+ + 216 Phosphate. b1692_mRNA_degr1, no gene assigned.
- b1692_mRNA_2_degr + 866 H2O -> Orn_dim_inact + 240 AMP C10H12N5O7P + 187 CMP C9H12N3O8P + degradosome_inact + 227 GMP C10H12N5O8P + 866 H+ + 213 UMP C9H11N2O9P. b1692_mRNA_degr2, no gene assigned.
- Orn_dim + 189 ATP C10H12N5O13P3 + b1693_mRNA_2 + degradosome + 189 H2O + 0.444198 b1693_min_slack + 423.643 b1693_max_slack <-> 189 ADP C10H12N5O10P2 + b1693_mRNA_2_degr + 189 H+ + 189 Phosphate. b1693_mRNA_degr1, no gene assigned.
- b1693_mRNA_2_degr + 758 H2O -> Orn_dim_inact + 198 AMP C10H12N5O7P + 189 CMP C9H12N3O8P + degradosome_inact + 194 GMP C10H12N5O8P + 758 H+ + 178 UMP C9H11N2O9P. b1693_mRNA_degr2, no gene assigned.
- Orn_dim + 191 ATP C10H12N5O13P3 + b1697_mRNA_2 + degradosome + 191 H2O + 0.440719 b1697_min_slack + 344.21 b1697_max_slack <-> 191 ADP C10H12N5O10P2 + b1697_mRNA_2_degr + 191 H+ + 191 Phosphate. b1697_mRNA_degr1, no gene assigned.
- b1697_mRNA_2_degr + 764 H2O -> Orn_dim_inact + 198 AMP C10H12N5O7P + ATP C10H12N5O13P3 + 194 CMP C9H12N3O8P + degradosome_inact + 199 GMP C10H12N5O8P + 764 H+ + 173 UMP C9H11N2O9P. b1697_mRNA_degr2, no gene assigned.
- Orn_dim + 234 ATP C10H12N5O13P3 + b1698_mRNA_2 + degradosome + 234 H2O + 0.359139 b1698_min_slack + 430.263 b1698_max_slack <-> 234 ADP C10H12N5O10P2 + b1698_mRNA_2_degr + 234 H+ + 234 Phosphate. b1698_mRNA_degr1, no gene assigned.
- b1698_mRNA_2_degr + 938 H2O -> Orn_dim_inact + 228 AMP C10H12N5O7P + 236 CMP C9H12N3O8P + degradosome_inact + 267 GMP C10H12N5O8P + 938 H+ + 208 UMP C9H11N2O9P. b1698_mRNA_degr2, no gene assigned.
- Orn_dim + 322 ATP C10H12N5O13P3 + b1699_mRNA_2 + degradosome + 322 H2O + 0.261495 b1699_min_slack + 714.898 b1699_max_slack <-> 322 ADP C10H12N5O10P2 + b1699_mRNA_2_degr + 322 H+ + 322 Phosphate. b1699_mRNA_degr1, no gene assigned.
- b1699_mRNA_2_degr + 1289 H2O -> Orn_dim_inact + 297 AMP C10H12N5O7P + 328 CMP C9H12N3O8P + degradosome_inact + 377 GMP C10H12N5O8P + 1289 H+ + 288 UMP C9H11N2O9P. b1699_mRNA_degr2, no gene assigned.
- Orn_dim + 72 ATP C10H12N5O13P3 + b1700_mRNA_2 + degradosome + 72 H2O + 1.14438 b1700_min_slack + 364.068 b1700_max_slack <-> 72 ADP C10H12N5O10P2 + b1700_mRNA_2_degr + 72 H+ + 72 Phosphate. b1700_mRNA_degr1, no gene assigned.
- b1700_mRNA_2_degr + 289 H2O -> Orn_dim_inact + 76 AMP C10H12N5O7P + 71 CMP C9H12N3O8P + degradosome_inact + 69 GMP C10H12N5O8P + 289 H+ + 74 UMP C9H11N2O9P. b1700_mRNA_degr2, no gene assigned.
- Orn_dim + 425 ATP C10H12N5O13P3 + b1701_mRNA_2 + degradosome + 425 H2O + 0.198349 b1701_min_slack + 430.263 b1701_max_slack <-> 425 ADP C10H12N5O10P2 + b1701_mRNA_2_degr + 425 H+ + 425 Phosphate. b1701_mRNA_degr1, no gene assigned.
- b1701_mRNA_2_degr + 1700 H2O -> Orn_dim_inact + 416 AMP C10H12N5O7P + 406 CMP C9H12N3O8P + degradosome_inact + 442 GMP C10H12N5O8P + 1700 H+ + 437 UMP C9H11N2O9P. b1701_mRNA_degr2, no gene assigned.
- Orn_dim + 594 ATP C10H12N5O13P3 + b1702_mRNA_2 + degradosome + 594 H2O + 0.141845 b1702_min_slack + 410.404 b1702_max_slack <-> 594 ADP C10H12N5O10P2 + b1702_mRNA_2_degr + 594 H+ + 594 Phosphate. b1702_mRNA_degr1, no gene assigned.
- b1702_mRNA_2_degr + 2378 H2O -> Orn_dim_inact + 541 AMP C10H12N5O7P + ATP C10H12N5O13P3 + 607 CMP C9H12N3O8P + degradosome_inact + 693 GMP C10H12N5O8P + 2378 H+ + 537 UMP C9H11N2O9P. b1702_mRNA_degr2, no gene assigned.
- Orn_dim + 261 ATP C10H12N5O13P3 + b1704_mRNA_2 + degradosome + 261 H2O + 0.322128 b1704_min_slack + 238.299 b1704_max_slack <-> 261 ADP C10H12N5O10P2 + b1704_mRNA_2_degr + 261 H+ + 261 Phosphate. b1704_mRNA_degr1, no gene assigned.
- b1704_mRNA_2_degr + 1046 H2O -> Orn_dim_inact + 258 AMP C10H12N5O7P + ATP C10H12N5O13P3 + 286 CMP C9H12N3O8P + degradosome_inact + 270 GMP C10H12N5O8P + 1046 H+ + 232 UMP C9H11N2O9P. b1704_mRNA_degr2, no gene assigned.
- Orn_dim + 187 ATP C10H12N5O13P3 + b1709_mRNA_2 + degradosome + 187 H2O + 0.449521 b1709_min_slack + 344.21 b1709_max_slack <-> 187 ADP C10H12N5O10P2 + b1709_mRNA_2_degr + 187 H+ + 187 Phosphate. b1709_mRNA_degr1, no gene assigned.
- b1709_mRNA_2_degr + 748 H2O -> Orn_dim_inact + 177 AMP C10H12N5O7P + 193 CMP C9H12N3O8P + degradosome_inact + 221 GMP C10H12N5O8P + 748 H+ + 158 UMP C9H11N2O9P. b1709_mRNA_degr2, no gene assigned.
- Orn_dim + 138 ATP C10H12N5O13P3 + b1710_mRNA_2 + degradosome + 138 H2O + 0.610471 b1710_min_slack + 721.517 b1710_max_slack <-> 138 ADP C10H12N5O10P2 + b1710_mRNA_2_degr + 138 H+ + 138 Phosphate. b1710_mRNA_degr1, no gene assigned.
- b1710_mRNA_2_degr + 551 H2O -> Orn_dim_inact + 149 AMP C10H12N5O7P + 117 CMP C9H12N3O8P + degradosome_inact + 156 GMP C10H12N5O8P + 551 H+ + 130 UMP C9H11N2O9P. b1710_mRNA_degr2, no gene assigned.
- Orn_dim + 245 ATP C10H12N5O13P3 + b1711_mRNA_2 + degradosome + 245 H2O + 0.343779 b1711_min_slack + 668.562 b1711_max_slack <-> 245 ADP C10H12N5O10P2 + b1711_mRNA_2_degr + 245 H+ + 245 Phosphate. b1711_mRNA_degr1, no gene assigned.
- b1711_mRNA_2_degr + 980 H2O -> Orn_dim_inact + 155 AMP C10H12N5O7P + ATP C10H12N5O13P3 + 242 CMP C9H12N3O8P + degradosome_inact + 302 GMP C10H12N5O8P + 980 H+ + 281 UMP C9H11N2O9P. b1711_mRNA_degr2, no gene assigned.
- Orn_dim + 75 ATP C10H12N5O13P3 + b1712_mRNA_2 + degradosome + 75 H2O + 1.12156 b1712_min_slack + 436.882 b1712_max_slack <-> 75 ADP C10H12N5O10P2 + b1712_mRNA_2_degr + 75 H+ + 75 Phosphate. b1712_mRNA_degr1, no gene assigned.
- b1712_mRNA_2_degr + 299 H2O -> Orn_dim_inact + 86 AMP C10H12N5O7P + ATP C10H12N5O13P3 + 67 CMP C9H12N3O8P + degradosome_inact + 83 GMP C10H12N5O8P + 299 H+ + 63 UMP C9H11N2O9P. b1712_mRNA_degr2, no gene assigned.
- GrpE_dim + b1713_m_DnaKJ_complex + H2O -> DnaJ_dim_inact + PheT_DnaK_GrpE_complex + ADP C10H12N5O10P2 + H+ + Phosphate. b1713_fold_KJE_2, no gene assigned.
- PheT_DnaK_GrpE_complex + ATP C10H12N5O13P3 -> DnaK_mono.ATP_inact + GrpE_dim_inact + PheT_mono. b1713_fold_KJE_3, no gene assigned.
- Orn_dim + 597 ATP C10H12N5O13P3 + b1713_mRNA_2 + degradosome + 597 H2O + 0.14131 b1713_min_slack + 251.538 b1713_max_slack <-> 597 ADP C10H12N5O10P2 + b1713_mRNA_2_degr + 597 H+ + 597 Phosphate. b1713_mRNA_degr1, no gene assigned.
- b1713_mRNA_2_degr + 2387 H2O -> Orn_dim_inact + 553 AMP C10H12N5O7P + 588 CMP C9H12N3O8P + degradosome_inact + 710 GMP C10H12N5O8P + 2387 H+ + 537 UMP C9H11N2O9P. b1713_mRNA_degr2, no gene assigned.
- Orn_dim + 246 ATP C10H12N5O13P3 + b1714_mRNA_2 + degradosome + 246 H2O + 0.342732 b1714_min_slack + 191.963 b1714_max_slack <-> 246 ADP C10H12N5O10P2 + b1714_mRNA_2_degr + 246 H+ + 246 Phosphate. b1714_mRNA_degr1, no gene assigned.
- b1714_mRNA_2_degr + 983 H2O -> Orn_dim_inact + 223 AMP C10H12N5O7P + 265 CMP C9H12N3O8P + degradosome_inact + 265 GMP C10H12N5O8P + 983 H+ + 231 UMP C9H11N2O9P. b1714_mRNA_degr2, no gene assigned.
- Orn_dim + 11 ATP C10H12N5O13P3 + b1715_mRNA_2 + degradosome + 11 H2O + 7.33893 b1715_min_slack + 721.517 b1715_max_slack <-> 11 ADP C10H12N5O10P2 + b1715_mRNA_2_degr + 11 H+ + 11 Phosphate. b1715_mRNA_degr1, no gene assigned.
- b1715_mRNA_2_degr + 44 H2O -> Orn_dim_inact + 7 AMP C10H12N5O7P + ATP C10H12N5O13P3 + 10 CMP C9H12N3O8P + degradosome_inact + 6 GMP C10H12N5O8P + 44 H+ + 21 UMP C9H11N2O9P. b1715_mRNA_degr2, no gene assigned.
- Orn_dim + 89 ATP C10H12N5O13P3 + b1716_mRNA_2 + degradosome + 89 H2O + 0.942991 b1716_min_slack + 648.704 b1716_max_slack <-> 89 ADP C10H12N5O10P2 + b1716_mRNA_2_degr + 89 H+ + 89 Phosphate. b1716_mRNA_degr1, no gene assigned.
- b1716_mRNA_2_degr + 356 H2O -> Orn_dim_inact + 97 AMP C10H12N5O7P + 86 CMP C9H12N3O8P + degradosome_inact + 86 GMP C10H12N5O8P + 356 H+ + 88 UMP C9H11N2O9P. b1716_mRNA_degr2, no gene assigned.
- Orn_dim + 49 ATP C10H12N5O13P3 + b1717_mRNA_2 + degradosome + 49 H2O + 1.69644 b1717_min_slack + 681.801 b1717_max_slack <-> 49 ADP C10H12N5O10P2 + b1717_mRNA_2_degr + 49 H+ + 49 Phosphate. b1717_mRNA_degr1, no gene assigned.
- b1717_mRNA_2_degr + 197 H2O -> Orn_dim_inact + 61 AMP C10H12N5O7P + 53 CMP C9H12N3O8P + degradosome_inact + 46 GMP C10H12N5O8P + 197 H+ + 38 UMP C9H11N2O9P. b1717_mRNA_degr2, no gene assigned.
- GrpE_dim + b1718_m_DnaKJ_complex + H2O -> DnaJ_dim_inact + InfC_DnaK_GrpE_complex + ADP C10H12N5O10P2 + H+ + Phosphate. b1718_fold_KJE_2, no gene assigned.
- InfC_DnaK_GrpE_complex + ATP C10H12N5O13P3 -> DnaK_mono.ATP_inact + GrpE_dim_inact + InfC_mono. b1718_fold_KJE_3, no gene assigned.
- Orn_dim + 135 ATP C10H12N5O13P3 + b1718_mRNA_2 + degradosome + 135 H2O + 0.620571 b1718_min_slack + 344.21 b1718_max_slack <-> 135 ADP C10H12N5O10P2 + b1718_mRNA_2_degr + 135 H+ + 135 Phosphate. b1718_mRNA_degr1, no gene assigned.
- b1718_mRNA_2_degr + 542 H2O -> Orn_dim_inact + 169 AMP C10H12N5O7P + 117 CMP C9H12N3O8P + degradosome_inact + 147 GMP C10H12N5O8P + 542 H+ + 110 UMP C9H11N2O9P. b1718_mRNA_degr2, no gene assigned.
- Orn_dim + 482 ATP C10H12N5O13P3 + b1719_mRNA_2 + degradosome + 482 H2O + 0.174917 b1719_min_slack + 377.307 b1719_max_slack <-> 482 ADP C10H12N5O10P2 + b1719_mRNA_2_degr + 482 H+ + 482 Phosphate. b1719_mRNA_degr1, no gene assigned.
- b1719_mRNA_2_degr + 1928 H2O -> Orn_dim_inact + 518 AMP C10H12N5O7P + ATP C10H12N5O13P3 + 452 CMP C9H12N3O8P + degradosome_inact + 504 GMP C10H12N5O8P + 1928 H+ + 454 UMP C9H11N2O9P. b1719_mRNA_degr2, no gene assigned.
- Orn_dim + 232 ATP C10H12N5O13P3 + b1723_mRNA_2 + degradosome + 232 H2O + 0.362611 b1723_min_slack + 648.704 b1723_max_slack <-> 232 ADP C10H12N5O10P2 + b1723_mRNA_2_degr + 232 H+ + 232 Phosphate. b1723_mRNA_degr1, no gene assigned.
- b1723_mRNA_2_degr + 929 H2O -> Orn_dim_inact + 232 AMP C10H12N5O7P + ATP C10H12N5O13P3 + 241 CMP C9H12N3O8P + degradosome_inact + 262 GMP C10H12N5O8P + 929 H+ + 194 UMP C9H11N2O9P. b1723_mRNA_degr2, no gene assigned.
- Orn_dim + 565 ATP C10H12N5O13P3 + b1732_mRNA_2 + degradosome + 565 H2O + 0.149178 b1732_min_slack + 1184.88 b1732_max_slack <-> 565 ADP C10H12N5O10P2 + b1732_mRNA_2_degr + 565 H+ + 565 Phosphate. b1732_mRNA_degr1, no gene assigned.
- b1732_mRNA_2_degr + 2261 H2O -> Orn_dim_inact + 565 AMP C10H12N5O7P + ATP C10H12N5O13P3 + 611 CMP C9H12N3O8P + degradosome_inact + 567 GMP C10H12N5O8P + 2261 H+ + 518 UMP C9H11N2O9P. b1732_mRNA_degr2, no gene assigned.
- Orn_dim + 207 ATP C10H12N5O13P3 + b1740_mRNA_2 + degradosome + 207 H2O + 0.407226 b1740_min_slack + 364.068 b1740_max_slack <-> 207 ADP C10H12N5O10P2 + b1740_mRNA_2_degr + 207 H+ + 207 Phosphate. b1740_mRNA_degr1, no gene assigned.
- b1740_mRNA_2_degr + 827 H2O -> Orn_dim_inact + 236 AMP C10H12N5O7P + ATP C10H12N5O13P3 + 195 CMP C9H12N3O8P + degradosome_inact + 215 GMP C10H12N5O8P + 827 H+ + 181 UMP C9H11N2O9P. b1740_mRNA_degr2, no gene assigned.
- Orn_dim + 240 ATP C10H12N5O13P3 + b1744_mRNA_2 + degradosome + 240 H2O + 0.348032 b1744_min_slack + 311.113 b1744_max_slack <-> 240 ADP C10H12N5O10P2 + b1744_mRNA_2_degr + 240 H+ + 240 Phosphate. b1744_mRNA_degr1, no gene assigned.
- b1744_mRNA_2_degr + 960 H2O -> Orn_dim_inact + 210 AMP C10H12N5O7P + 229 CMP C9H12N3O8P + degradosome_inact + 286 GMP C10H12N5O8P + 960 H+ + 236 UMP C9H11N2O9P. b1744_mRNA_degr2, no gene assigned.
- Orn_dim + 335 ATP C10H12N5O13P3 + b1745_mRNA_2 + degradosome + 335 H2O + 0.250997 b1745_min_slack + 1012.77 b1745_max_slack <-> 335 ADP C10H12N5O10P2 + b1745_mRNA_2_degr + 335 H+ + 335 Phosphate. b1745_mRNA_degr1, no gene assigned.
- b1745_mRNA_2_degr + 1339 H2O -> Orn_dim_inact + 290 AMP C10H12N5O7P + 345 CMP C9H12N3O8P + degradosome_inact + 401 GMP C10H12N5O8P + 1339 H+ + 304 UMP C9H11N2O9P. b1745_mRNA_degr2, no gene assigned.
- Orn_dim + 368 ATP C10H12N5O13P3 + b1746_mRNA_2 + degradosome + 368 H2O + 0.228102 b1746_min_slack + 423.643 b1746_max_slack <-> 368 ADP C10H12N5O10P2 + b1746_mRNA_2_degr + 368 H+ + 368 Phosphate. b1746_mRNA_degr1, no gene assigned.
- b1746_mRNA_2_degr + 1474 H2O -> Orn_dim_inact + 294 AMP C10H12N5O7P + 385 CMP C9H12N3O8P + degradosome_inact + 473 GMP C10H12N5O8P + 1474 H+ + 323 UMP C9H11N2O9P. b1746_mRNA_degr2, no gene assigned.
- Orn_dim + 257 ATP C10H12N5O13P3 + b1747_mRNA_2 + degradosome + 257 H2O + 0.32586 b1747_min_slack + 344.21 b1747_max_slack <-> 257 ADP C10H12N5O10P2 + b1747_mRNA_2_degr + 257 H+ + 257 Phosphate. b1747_mRNA_degr1, no gene assigned.
- b1747_mRNA_2_degr + 1030 H2O -> Orn_dim_inact + 225 AMP C10H12N5O7P + 277 CMP C9H12N3O8P + degradosome_inact + 302 GMP C10H12N5O8P + 1030 H+ + 227 UMP C9H11N2O9P. b1747_mRNA_degr2, no gene assigned.
- GrpE_dim + b1748_m_DnaKJ_complex + H2O -> AstC_DnaK_GrpE_complex + DnaJ_dim_inact + ADP C10H12N5O10P2 + H+ + Phosphate. b1748_fold_KJE_2, no gene assigned.
- AstC_DnaK_GrpE_complex + ATP C10H12N5O13P3 -> AstC_mono + DnaK_mono.ATP_inact + GrpE_dim_inact. b1748_fold_KJE_3, no gene assigned.
- Orn_dim + 305 ATP C10H12N5O13P3 + b1748_mRNA_2 + degradosome + 305 H2O + 0.276261 b1748_min_slack + 370.688 b1748_max_slack <-> 305 ADP C10H12N5O10P2 + b1748_mRNA_2_degr + 305 H+ + 305 Phosphate. b1748_mRNA_degr1, no gene assigned.
- b1748_mRNA_2_degr + 1220 H2O -> Orn_dim_inact + 264 AMP C10H12N5O7P + ATP C10H12N5O13P3 + 304 CMP C9H12N3O8P + degradosome_inact + 368 GMP C10H12N5O8P + 1220 H+ + 284 UMP C9H11N2O9P. b1748_mRNA_degr2, no gene assigned.
- Orn_dim + 102 ATP C10H12N5O13P3 + b1759_mRNA_2 + degradosome + 102 H2O + 0.825405 b1759_min_slack + 390.546 b1759_max_slack <-> 102 ADP C10H12N5O10P2 + b1759_mRNA_2_degr + 102 H+ + 102 Phosphate. b1759_mRNA_degr1, no gene assigned.
- b1759_mRNA_2_degr + 407 H2O -> Orn_dim_inact + 93 AMP C10H12N5O7P + ATP C10H12N5O13P3 + 101 CMP C9H12N3O8P + degradosome_inact + 123 GMP C10H12N5O8P + 407 H+ + 90 UMP C9H11N2O9P. b1759_mRNA_degr2, no gene assigned.
- Orn_dim + 336 ATP C10H12N5O13P3 + b1761_mRNA_2 + degradosome + 336 H2O + 0.250997 b1761_min_slack + 383.927 b1761_max_slack <-> 336 ADP C10H12N5O10P2 + b1761_mRNA_2_degr + 336 H+ + 336 Phosphate. b1761_mRNA_degr1, no gene assigned.
- b1761_mRNA_2_degr + 1343 H2O -> Orn_dim_inact + 317 AMP C10H12N5O7P + ATP C10H12N5O13P3 + 337 CMP C9H12N3O8P + degradosome_inact + 379 GMP C10H12N5O8P + 1343 H+ + 310 UMP C9H11N2O9P. b1761_mRNA_degr2, no gene assigned.
- Orn_dim + 490 ATP C10H12N5O13P3 + b1763_mRNA_2 + degradosome + 490 H2O + 0.171977 b1763_min_slack + 152.247 b1763_max_slack <-> 490 ADP C10H12N5O10P2 + b1763_mRNA_2_degr + 490 H+ + 490 Phosphate. b1763_mRNA_degr1, no gene assigned.
- b1763_mRNA_2_degr + 1961 H2O -> Orn_dim_inact + 464 AMP C10H12N5O7P + 501 CMP C9H12N3O8P + degradosome_inact + 581 GMP C10H12N5O8P + 1961 H+ + 416 UMP C9H11N2O9P. b1763_mRNA_degr2, no gene assigned.
- Orn_dim + 261 ATP C10H12N5O13P3 + b1764_mRNA_2 + degradosome + 261 H2O + 0.323053 b1764_min_slack + 344.21 b1764_max_slack <-> 261 ADP C10H12N5O10P2 + b1764_mRNA_2_degr + 261 H+ + 261 Phosphate. b1764_mRNA_degr1, no gene assigned.
- b1764_mRNA_2_degr + 1043 H2O -> Orn_dim_inact + 240 AMP C10H12N5O7P + 254 CMP C9H12N3O8P + degradosome_inact + 320 GMP C10H12N5O8P + 1043 H+ + 230 UMP C9H11N2O9P. b1764_mRNA_degr2, no gene assigned.
- Orn_dim + 138 ATP C10H12N5O13P3 + b1765_mRNA_2 + degradosome + 138 H2O + 0.610471 b1765_min_slack + 443.501 b1765_max_slack <-> 138 ADP C10H12N5O10P2 + b1765_mRNA_2_degr + 138 H+ + 138 Phosphate. b1765_mRNA_degr1, no gene assigned.
- b1765_mRNA_2_degr + 551 H2O -> Orn_dim_inact + 123 AMP C10H12N5O7P + ATP C10H12N5O13P3 + 142 CMP C9H12N3O8P + degradosome_inact + 167 GMP C10H12N5O8P + 551 H+ + 119 UMP C9H11N2O9P. b1765_mRNA_degr2, no gene assigned.
- Orn_dim + 254 ATP C10H12N5O13P3 + b1767_mRNA_2 + degradosome + 254 H2O + 0.331621 b1767_min_slack + 344.21 b1767_max_slack <-> 254 ADP C10H12N5O10P2 + b1767_mRNA_2_degr + 254 H+ + 254 Phosphate. b1767_mRNA_degr1, no gene assigned.
- b1767_mRNA_2_degr + 1016 H2O -> Orn_dim_inact + 256 AMP C10H12N5O7P + ATP C10H12N5O13P3 + 268 CMP C9H12N3O8P + degradosome_inact + 252 GMP C10H12N5O8P + 1016 H+ + 240 UMP C9H11N2O9P. b1767_mRNA_degr2, no gene assigned.
- Orn_dim + 160 ATP C10H12N5O13P3 + b1768_mRNA_2 + degradosome + 160 H2O + 0.525024 b1768_min_slack + 264.777 b1768_max_slack <-> 160 ADP C10H12N5O10P2 + b1768_mRNA_2_degr + 160 H+ + 160 Phosphate. b1768_mRNA_degr1, no gene assigned.
- b1768_mRNA_2_degr + 641 H2O -> Orn_dim_inact + 150 AMP C10H12N5O7P + 157 CMP C9H12N3O8P + degradosome_inact + 184 GMP C10H12N5O8P + 641 H+ + 151 UMP C9H11N2O9P. b1768_mRNA_degr2, no gene assigned.
- Orn_dim + 245 ATP C10H12N5O13P3 + b1771_mRNA_2 + degradosome + 245 H2O + 0.343779 b1771_min_slack + 701.659 b1771_max_slack <-> 245 ADP C10H12N5O10P2 + b1771_mRNA_2_degr + 245 H+ + 245 Phosphate. b1771_mRNA_degr1, no gene assigned.
- b1771_mRNA_2_degr + 980 H2O -> Orn_dim_inact + 264 AMP C10H12N5O7P + 207 CMP C9H12N3O8P + degradosome_inact + 262 GMP C10H12N5O8P + 980 H+ + 248 UMP C9H11N2O9P. b1771_mRNA_degr2, no gene assigned.
- Orn_dim + 237 ATP C10H12N5O13P3 + b1772_mRNA_2 + degradosome + 237 H2O + 0.355733 b1772_min_slack + 695.04 b1772_max_slack <-> 237 ADP C10H12N5O10P2 + b1772_mRNA_2_degr + 237 H+ + 237 Phosphate. b1772_mRNA_degr1, no gene assigned.
- b1772_mRNA_2_degr + 947 H2O -> Orn_dim_inact + 267 AMP C10H12N5O7P + 187 CMP C9H12N3O8P + degradosome_inact + 243 GMP C10H12N5O8P + 947 H+ + 251 UMP C9H11N2O9P. b1772_mRNA_degr2, no gene assigned.
- Orn_dim + 209 ATP C10H12N5O13P3 + b1773_mRNA_2 + degradosome + 209 H2O + 0.402853 b1773_min_slack + 364.068 b1773_max_slack <-> 209 ADP C10H12N5O10P2 + b1773_mRNA_2_degr + 209 H+ + 209 Phosphate. b1773_mRNA_degr1, no gene assigned.
- b1773_mRNA_2_degr + 836 H2O -> Orn_dim_inact + 231 AMP C10H12N5O7P + 166 CMP C9H12N3O8P + degradosome_inact + 214 GMP C10H12N5O8P + 836 H+ + 226 UMP C9H11N2O9P. b1773_mRNA_degr2, no gene assigned.
- Orn_dim + 261 ATP C10H12N5O13P3 + b1774_mRNA_2 + degradosome + 261 H2O + 0.323053 b1774_min_slack + 450.121 b1774_max_slack <-> 261 ADP C10H12N5O10P2 + b1774_mRNA_2_degr + 261 H+ + 261 Phosphate. b1774_mRNA_degr1, no gene assigned.
- b1774_mRNA_2_degr + 1043 H2O -> Orn_dim_inact + 292 AMP C10H12N5O7P + 211 CMP C9H12N3O8P + degradosome_inact + 277 GMP C10H12N5O8P + 1043 H+ + 264 UMP C9H11N2O9P. b1774_mRNA_degr2, no gene assigned.
- Orn_dim + 345 ATP C10H12N5O13P3 + b1775_mRNA_2 + degradosome + 345 H2O + 0.244454 b1775_min_slack + 436.882 b1775_max_slack <-> 345 ADP C10H12N5O10P2 + b1775_mRNA_2_degr + 345 H+ + 345 Phosphate. b1775_mRNA_degr1, no gene assigned.
- b1775_mRNA_2_degr + 1379 H2O -> Orn_dim_inact + 301 AMP C10H12N5O7P + 309 CMP C9H12N3O8P + degradosome_inact + 370 GMP C10H12N5O8P + 1379 H+ + 400 UMP C9H11N2O9P. b1775_mRNA_degr2, no gene assigned.
- Orn_dim + 269 ATP C10H12N5O13P3 + b1776_mRNA_2 + degradosome + 269 H2O + 0.313164 b1776_min_slack + 695.04 b1776_max_slack <-> 269 ADP C10H12N5O10P2 + b1776_mRNA_2_degr + 269 H+ + 269 Phosphate. b1776_mRNA_degr1, no gene assigned.
- b1776_mRNA_2_degr + 1076 H2O -> Orn_dim_inact + 269 AMP C10H12N5O7P + ATP C10H12N5O13P3 + 237 CMP C9H12N3O8P + degradosome_inact + 299 GMP C10H12N5O8P + 1076 H+ + 271 UMP C9H11N2O9P. b1776_mRNA_degr2, no gene assigned.
- Orn_dim + 103 ATP C10H12N5O13P3 + b1778_mRNA_2 + degradosome + 103 H2O + 0.813471 b1778_min_slack + 410.404 b1778_max_slack <-> 103 ADP C10H12N5O10P2 + b1778_mRNA_2_degr + 103 H+ + 103 Phosphate. b1778_mRNA_degr1, no gene assigned.
- b1778_mRNA_2_degr + 413 H2O -> Orn_dim_inact + 108 AMP C10H12N5O7P + ATP C10H12N5O13P3 + 98 CMP C9H12N3O8P + degradosome_inact + 103 GMP C10H12N5O8P + 413 H+ + 104 UMP C9H11N2O9P. b1778_mRNA_degr2, no gene assigned.
- GrpE_dim + b1779_m_DnaKJ_complex + H2O -> DnaJ_dim_inact + GapA_DnaK_GrpE_complex + ADP C10H12N5O10P2 + H+ + Phosphate. b1779_fold_KJE_2, no gene assigned.
- GapA_DnaK_GrpE_complex + ATP C10H12N5O13P3 -> DnaK_mono.ATP_inact + GapA_mono + GrpE_dim_inact. b1779_fold_KJE_3, no gene assigned.
- Orn_dim + 249 ATP C10H12N5O13P3 + b1779_mRNA_2 + degradosome + 249 H2O + 0.338606 b1779_min_slack + 655.323 b1779_max_slack <-> 249 ADP C10H12N5O10P2 + b1779_mRNA_2_degr + 249 H+ + 249 Phosphate. b1779_mRNA_degr1, no gene assigned.
- b1779_mRNA_2_degr + 995 H2O -> Orn_dim_inact + 258 AMP C10H12N5O7P + ATP C10H12N5O13P3 + 259 CMP C9H12N3O8P + degradosome_inact + 239 GMP C10H12N5O8P + 995 H+ + 239 UMP C9H11N2O9P. b1779_mRNA_degr2, no gene assigned.
- Orn_dim + 213 ATP C10H12N5O13P3 + b1781_mRNA_2 + degradosome + 213 H2O + 0.394382 b1781_min_slack + 344.21 b1781_max_slack <-> 213 ADP C10H12N5O10P2 + b1781_mRNA_2_degr + 213 H+ + 213 Phosphate. b1781_mRNA_degr1, no gene assigned.
- b1781_mRNA_2_degr + 854 H2O -> Orn_dim_inact + 221 AMP C10H12N5O7P + ATP C10H12N5O13P3 + 193 CMP C9H12N3O8P + degradosome_inact + 239 GMP C10H12N5O8P + 854 H+ + 201 UMP C9H11N2O9P. b1781_mRNA_degr2, no gene assigned.
- Orn_dim + 271 ATP C10H12N5O13P3 + b1800_mRNA_2 + degradosome + 271 H2O + 0.310571 b1800_min_slack + 602.368 b1800_max_slack <-> 271 ADP C10H12N5O10P2 + b1800_mRNA_2_degr + 271 H+ + 271 Phosphate. b1800_mRNA_degr1, no gene assigned.